A KEGG organism pathway
Organism: Vibrio lentus (Prokaryotes > Bacteria > other Gammaproteobacteria > Vibrio) (part 2 of 2)
The steps and any description are KEGG's general ones. This genome's genes are matched to them by orthology.

[Further reactions]
- Fumarate + Acetoacetate <=> 4-Fumarylacetoacetate. Acetoacetate + Fumarate <=> 4-Fumarylacetoacetate + H2O (R01364, EC 3.7.1.2). Catalysed by fumarylacetoacetate (FAA) hydrolase: ISX51_22970.
- (S)-Malate <=> Glyoxylate. (S)-Malate + CoA <=> Acetyl-CoA + H2O + Glyoxylate (R00472, EC 2.3.3.9). Catalysed by malate synthase: ISX51_16690.
- Pyruvate <=> Phosphoenolpyruvate. ATP + Pyruvate <=> ADP + Phosphoenolpyruvate (R00200, EC 2.7.1.40). Catalysed by pyruvate kinase: pyk (ISX51_06560), pykF (ISX51_09015).
- Phosphonoacetaldehyde <=> Acetaldehyde. Phosphonoacetaldehyde + H2O <=> Acetaldehyde + Orthophosphate (R00747, EC 3.11.1.1). Catalysed by phosphonoacetaldehyde hydrolase: ISX51_20620.
- Pyruvate <=> Acetyl-CoA. Pyruvate + CoA + NAD+ <=> Acetyl-CoA + CO2 + NADH + H+ (R00209, EC 1.2.1.104). Catalysed by pyruvate dehydrogenase E1 component: aceE (ISX51_04090); dihydrolipoyl dehydrogenase: ISX51_02645, lpdA (ISX51_04100); pyruvate dehydrogenase E2 component (dihydrolipoyllysine-residue acetyltransferase): aceF (ISX51_04095).
- Pyruvate <=> Acetyl-CoA. Acetyl-CoA + Formate <=> CoA + Pyruvate (R00212, EC 2.3.1.54). Catalysed by formate C-acetyltransferase: pflB (ISX51_06635).
- Succinate semialdehyde <=> Succinate. Succinate semialdehyde + NAD+ + H2O <=> Succinate + NADH + H+ (R00713, EC 1.2.1.16). Catalysed by succinate-semialdehyde dehydrogenase / glutarate-semialdehyde dehydrogenase: ISX51_16695.
- Succinate semialdehyde <=> Succinate. Succinate semialdehyde + NADP+ + H2O <=> Succinate + NADPH + H+ (R00714, EC 1.2.1.16, 1.2.1.79). Catalysed by succinate-semialdehyde dehydrogenase / glutarate-semialdehyde dehydrogenase: ISX51_16695.
- L-Glutamate <=> L-Glutamine. 2 L-Glutamate + NADP+ <=> L-Glutamine + 2-Oxoglutarate + NADPH + H+ (R00114, EC 1.4.1.13). Catalysed by glutamate synthase (NADPH) large chain: gltB; glutamate synthase (NADPH) small chain: ISX51_09400, ISX51_09410.
- L-Glutamate <=> 2-Oxoglutarate. L-Glutamate + NAD+ + H2O <=> 2-Oxoglutarate + Ammonia + NADH + H+ (R00243, EC 1.4.1.2). Catalysed by glutamate dehydrogenase: ISX51_15605.
- 2-Oxoglutarate <=> Succinyl-CoA. 2-Oxoglutarate + CoA + NAD+ <=> Succinyl-CoA + CO2 + NADH + H+ (R08549, EC 1.2.1.105). Catalysed by 2-oxoglutarate dehydrogenase E1 component: sucA (ISX51_05685); dihydrolipoyl dehydrogenase: ISX51_02645, lpdA; 2-oxoglutarate dehydrogenase E2 component (dihydrolipoamide succinyltransferase): odhB (ISX51_05690).
- L-Glutamate <=> 4-Aminobutanoate. L-Glutamate <=> 4-Aminobutanoate + CO2 (R00261, EC 4.1.1.15). Catalysed by glutamate decarboxylase: ISX51_11745, ISX51_21255.
- L-Glutamate <=> L-Glutamyl-tRNA(Glu). tRNA(Glu) + L-Glutamate + ATP <=> L-Glutamyl-tRNA(Glu) + Diphosphate + AMP (R05578, EC 6.1.1.17). Catalysed by glutamyl-tRNA synthetase: gltX (ISX51_10905).
- L-Glutamyl-tRNA(Glu) <=> (S)-4-Amino-5-oxopentanoate. L-Glutamyl-tRNA(Glu) + NADPH + H+ <=> (S)-4-Amino-5-oxopentanoate + tRNA(Glu) + NADP+ (R04109, EC 1.2.1.70). Catalysed by glutamyl-tRNA reductase: hemA (ISX51_10785).
- (S)-4-Amino-5-oxopentanoate <=> 5-Aminolevulinate. 5-Aminolevulinate <=> (S)-4-Amino-5-oxopentanoate (R02272, EC 5.4.3.8). Catalysed by glutamate-1-semialdehyde 2,1-aminomutase: hemL (ISX51_04285).
- 5-Aminolevulinate <=> Porphobilinogen. 2 5-Aminolevulinate <=> Porphobilinogen + 2 H2O (R00036, EC 4.2.1.24). Catalysed by porphobilinogen synthase: hemB (ISX51_01040).
- Porphobilinogen <=> Hydroxymethylbilane. 4 Porphobilinogen + H2O <=> Hydroxymethylbilane + 4 Ammonia (R00084, EC 2.5.1.61). Catalysed by hydroxymethylbilane synthase: hemC (ISX51_03150).
- Hydroxymethylbilane <=> Uroporphyrinogen III. Hydroxymethylbilane <=> Uroporphyrinogen III + H2O (R03165, EC 4.2.1.75). Catalysed by uroporphyrinogen-III synthase: ISX51_03145.
- Uroporphyrinogen III <=> Precorrin 2. 2 S-Adenosyl-L-methionine + Uroporphyrinogen III <=> 2 S-Adenosyl-L-homocysteine + Precorrin 2 (R03194, EC 2.1.1.107). Catalysed by uroporphyrin-III C-methyltransferase: cobA (ISX51_18445); uroporphyrin-III C-methyltransferase: ISX51_03140.
- Isocitrate <=> Glyoxylate. Isocitrate <=> Succinate + Glyoxylate (R00479, EC 4.1.3.1). Catalysed by isocitrate/methylisocitrate lyase: ISX51_16680.
- 3-Phospho-D-glycerate <=> 3-Phosphonooxypyruvate. 3-Phospho-D-glycerate + NAD+ <=> 3-Phosphonooxypyruvate + NADH + H+ (R01513, EC 1.1.1.95). Catalysed by D-3-phosphoglycerate dehydrogenase / 2-oxoglutarate reductase: serA (ISX51_03665), ISX51_14615.
- Glycerone phosphate <=> Methylglyoxal. Glycerone phosphate <=> Methylglyoxal + Orthophosphate (R01016, EC 4.2.3.3). Catalysed by methylglyoxal synthase: ISX51_20250.
- D-Ribose 5-phosphate <=> 5-Phospho-alpha-D-ribose 1-diphosphate. ATP + D-Ribose 5-phosphate <=> AMP + 5-Phospho-alpha-D-ribose 1-diphosphate (R01049, EC 2.7.6.1). Catalysed by ribose-phosphate pyrophosphokinase: ISX51_10770.
- Glutaconyl-1-CoA <=> Crotonoyl-CoA. Glutaconyl-1-CoA <=> Crotonoyl-CoA + CO2 (R03028, EC 1.3.8.6, 7.2.4.5). Catalysed by carboxybiotin decarboxylase: ISX51_03970.
- L-Serine <=> O-Acetyl-L-serine. L-Serine + Acetyl-CoA <=> O-Acetyl-L-serine + CoA (R00586, EC 2.3.1.30). Catalysed by serine O-acetyltransferase: cysE (ISX51_00595).
- L-Serine <=> 5,10-Methylenetetrahydromethanopterin. L-Serine + 5,6,7,8-Tetrahydromethanopterin <=> 5,10-Methylenetetrahydromethanopterin + Glycine + H2O (R09099, EC 2.1.2.1). Catalysed by glycine hydroxymethyltransferase: ISX51_05045, ISX51_19320.
- 2-Phospho-D-glycerate <=> 3-Phospho-D-glycerate (R01518, EC 5.4.2.12). Catalysed by 2,3-bisphosphoglycerate-independent phosphoglycerate mutase: gpmM (ISX51_00350).
- alpha-D-Glucose 6-phosphate <=> beta-D-Fructose 6-phosphate (R02740, EC 5.3.1.9). Catalysed by glucose-6-phosphate isomerase: pgi.
- Homogentisate <=> 4-Maleylacetoacetate. Homogentisate + Oxygen <=> 4-Maleylacetoacetate (R02519, EC 1.13.11.5). Catalysed by homogentisate 1,2-dioxygenase: ISX51_22965.
- 4-Maleylacetoacetate <=> 4-Fumarylacetoacetate (R03181, EC 5.2.1.2). Catalysed by maleylacetoacetate isomerase: maiA (ISX51_22975).
- 4-Hydroxybenzoate <=> Phenol. 4-Hydroxybenzoate <=> Phenol + CO2 (R01238, EC 4.1.1.61). Catalysed by flavin prenyltransferase: ISX51_02115.
- Formate <=> CO2. Formate + NAD+ <=> H+ + CO2 + NADH (R00519, EC 1.17.1.9). Catalysed by formate dehydrogenase major subunit: fdhF (ISX51_06850), ISX51_15375; formate dehydrogenase iron-sulfur subunit: fdh3B (ISX51_15380); formate dehydrogenase subunit gamma: ISX51_15385.
- S-(Hydroxymethyl)glutathione <=> S-Formylglutathione. S-(Hydroxymethyl)glutathione + NAD+ <=> S-Formylglutathione + NADH + H+ (R06983, EC 1.1.1.284). Catalysed by S-(hydroxymethyl)glutathione dehydrogenase / alcohol dehydrogenase: ISX51_16140.
- S-Formylglutathione <=> Formate. S-Formylglutathione + H2O <=> Formate + Glutathione (R00527, EC 3.1.2.12). Catalysed by S-formylglutathione hydrolase: fghA (ISX51_16135).
- Methylamine <=> N-Methyl-L-glutamate. Methylamine + L-Glutamate <=> Ammonia + N-Methyl-L-glutamate (R01586, EC 2.1.1.21). Catalysed by methylamine---glutamate N-methyltransferase subunit C: ISX51_11865.
- 2-Dehydro-3-deoxy-D-gluconate <=> (4S)-4,6-Dihydroxy-2,5-dioxohexanoate. 2-Dehydro-3-deoxy-D-gluconate + NAD+ <=> (4S)-4,6-Dihydroxy-2,5-dioxohexanoate + NADH + H+ (R01542, EC 1.1.1.127). Catalysed by 2-dehydro-3-deoxy-D-gluconate 5-dehydrogenase: kduD (ISX51_16625).
- L-Aspartate 4-semialdehyde <=> (2S,4S)-4-Hydroxy-2,3,4,5-tetrahydrodipicolinate. L-Aspartate 4-semialdehyde + Pyruvate <=> (2S,4S)-4-Hydroxy-2,3,4,5-tetrahydrodipicolinate + H2O (R10147, EC 4.3.3.7). Catalysed by 4-hydroxy-tetrahydrodipicolinate synthase: dapA (ISX51_05370).
- 3-Hydroxypimeloyl-CoA <=> 3-Oxopimeloyl-CoA. 3-Hydroxypimeloyl-CoA + NAD+ <=> 3-Oxopimeloyl-CoA + NADH + H+ (R05305, EC 1.1.1.35). Catalysed by 3-hydroxyacyl-CoA dehydrogenase / enoyl-CoA hydratase / 3-hydroxybutyryl-CoA epimerase: fadJ; 3-hydroxyacyl-CoA dehydrogenase / enoyl-CoA hydratase / 3-hydroxybutyryl-CoA epimerase / enoyl-CoA isomerase: fadB.
- 3-Oxopimeloyl-CoA <=> Glutaryl-CoA. 3-Oxopimeloyl-CoA + CoA <=> Glutaryl-CoA + Acetyl-CoA (R05586, EC 2.3.1.16). Catalysed by acetyl-CoA acyltransferase: fadA, fadI.
- Xanthine <=> Urate. Xanthine + NAD+ + H2O <=> Urate + NADH + H+ (R02103, EC 1.17.1.4). Catalysed by xanthine dehydrogenase small subunit: xdhA (ISX51_16020); xanthine dehydrogenase large subunit: xdhB (ISX51_16015).
- 5-Hydroxyisourate <=> 5-Hydroxy-2-oxo-4-ureido-2,5-dihydro-1H-imidazole-5-carboxylate. 5-Hydroxyisourate + H2O <=> 5-Hydroxy-2-oxo-4-ureido-2,5-dihydro-1H-imidazole-5-carboxylate (R06601, EC 3.5.2.17). Catalysed by 5-hydroxyisourate hydrolase: uraH (ISX51_15930).
- (S)-Allantoin <=> Allantoate. (S)-Allantoin + H2O <=> Allantoate (R02425, EC 3.5.2.5). Catalysed by allantoinase: puuE (ISX51_15935).
- Allantoate <=> (S)-Ureidoglycolate + Urea. Allantoate + H2O <=> (S)-Ureidoglycolate + Urea (R02422, EC 3.5.3.4). Catalysed by allantoicase: alc (ISX51_15945).
- Urea <=> HCO3- + Ammonia. Urea + 2 H2O <=> HCO3- + 2 Ammonia (R13420, EC 3.5.1.5). Catalysed by urease subunit alpha: ureC (ISX51_10110); urease subunit beta: ISX51_10105; urease subunit gamma: ureA (ISX51_10100).
- Ammonia <=> L-Glutamine. ATP + L-Glutamate + Ammonia <=> ADP + Orthophosphate + L-Glutamine (R00253, EC 6.3.1.2). Catalysed by glutamine synthetase: glnA (ISX51_00970).
- Dimethyl sulfide <=> Dimethyl sulfoxide. Dimethyl sulfide + Menaquinone + H2O <=> Dimethyl sulfoxide + Menaquinol (R09501, EC 1.8.5.3). Catalysed by anaerobic dimethyl sulfoxide reductase subunit B: dmsB (ISX51_07335); anaerobic dimethyl sulfoxide reductase subunit C: ISX51_07330.
- 3'-Phosphoadenylyl sulfate <=> Adenylyl sulfate. 3'-Phosphoadenylyl sulfate + H2O <=> Adenylyl sulfate + Orthophosphate (R00508, EC 3.1.3.7). Catalysed by 3'(2'), 5'-bisphosphate nucleotidase: cysQ (ISX51_00855).
- O-Succinyl-L-homoserine + Hydrogen sulfide <=> L-Homocysteine + Succinate (R01288, EC 2.5.1.48). Catalysed by cystathionine gamma-synthase: ISX51_02705.
- Thiosulfate <=> Sulfite. Thiosulfate + Cyanide ion <=> Sulfite + Thiocyanate (R01931, EC 2.8.1.1). Catalysed by thiosulfate/3-mercaptopyruvate sulfurtransferase: ISX51_17665; thiosulfate sulfurtransferase: glpE (ISX51_03320); thiosulfate sulfurtransferase: ISX51_07385.
- Thiosulfate <=> Tetrathionate. Tetrathionate + 2 e- <=> 2 Thiosulfate (R10150). Catalysed by tetrathionate reductase subunit A: ISX51_21710; tetrathionate reductase subunit B: ISX51_21700; tetrathionate reductase subunit C: nrfD (ISX51_21705).
- Parapyruvate <=> Pyruvate. Parapyruvate <=> 2 Pyruvate (R00008, EC 4.1.3.17). Catalysed by 4-hydroxy-4-methyl-2-oxoglutarate aldolase: ISX51_15030.
- Carbamoyl phosphate <=> Ammonia + CO2. ATP + Ammonia + HCO3- <=> ADP + Carbamoyl phosphate + H2O (R00150, EC 2.7.2.2). Catalysed by carbamate kinase: arcC (ISX51_02860), arcC (ISX51_22100), ISX51_22980.
- D-Glucose 1-phosphate <=> UDP-glucose. UTP + D-Glucose 1-phosphate <=> Diphosphate + UDP-glucose (R00289, EC 2.7.7.9). Catalysed by UTP--glucose-1-phosphate uridylyltransferase: galU (ISX51_08665).
- UDP-glucose <=> UDP-glucuronate. UDP-glucose + H2O + 2 NAD+ <=> UDP-glucuronate + 2 NADH + 2 H+ (R00286, EC 1.1.1.22). Catalysed by UDPglucose 6-dehydrogenase: ISX51_00610.
- 4-Carboxy-4-hydroxy-2-oxoadipate <=> Pyruvate + Oxaloacetate. 4-Carboxy-4-hydroxy-2-oxoadipate <=> Oxaloacetate + Pyruvate (R00350, EC 4.1.3.17). Catalysed by 4-hydroxy-4-methyl-2-oxoglutarate aldolase: ISX51_15030.
- O-Phospho-L-serine <=> L-Serine. O-Phospho-L-serine + H2O <=> L-Serine + Orthophosphate (R00582, EC 3.1.3.3). Catalysed by phosphoserine phosphatase: serB (ISX51_04520).
- (R)-Lactate <=> Pyruvate. (R)-Lactate + NAD+ <=> Pyruvate + NADH + H+ (R00704, EC 1.1.1.28). Catalysed by D-lactate dehydrogenase: ISX51_21795.
- Ethanol <=> Acetaldehyde. Ethanol + NAD+ <=> Acetaldehyde + NADH + H+ (R00754, EC 1.1.1.1). Catalysed by S-(hydroxymethyl)glutathione dehydrogenase / alcohol dehydrogenase: ISX51_16140; acetaldehyde dehydrogenase / alcohol dehydrogenase: adhE; alcohol dehydrogenase: yiaY (ISX51_20335).
- D-Fructose 1-phosphate <=> Glycerone phosphate. D-Fructose 1-phosphate <=> Glycerone phosphate + D-Glyceraldehyde (R02568, EC 4.1.2.13). Catalysed by fructose-bisphosphate aldolase, class II: fbaA.
- alpha-D-Glucose <=> beta-D-Glucose (R01602, EC 5.1.3.3). Catalysed by aldose 1-epimerase: galM (ISX51_04770), ISX51_23625.
- D-Glucose 1-phosphate <=> alpha-D-Glucose 6-phosphate (R00959, EC 5.4.2.2). Catalysed by phosphoglucomutase: pgm (ISX51_05645).
- Butanal <=> Butanoyl-CoA. Butanal + CoA + NAD+ <=> Butanoyl-CoA + NADH + H+ (R01172, EC 1.2.1.10). Catalysed by acetaldehyde dehydrogenase / alcohol dehydrogenase: adhE.
- Butanoyl-CoA <=> Crotonoyl-CoA. Butanoyl-CoA + NAD+ <=> Crotonoyl-CoA + NADH + H+ (R01171, EC 1.3.1.44). Catalysed by enoyl-[acyl-carrier protein] reductase / trans-2-enoyl-CoA reductase (NAD+): ISX51_13215, ISX51_19035.
- Benzoyl phosphate <=> Benzoate. Benzoyl phosphate + H2O <=> Benzoate + Orthophosphate (R01421, EC 3.6.1.7). Catalysed by acylphosphatase: yccX (ISX51_15725).
- Pyridoxamine <=> Pyridoxal. Pyridoxamine + H2O + Oxygen <=> Pyridoxal + Ammonia + Hydrogen peroxide (R01710, EC 1.4.3.5). Catalysed by pyridoxamine 5'-phosphate oxidase: pdxH (ISX51_22820).
- Pyridoxine <=> Pyridoxal. Pyridoxine + Oxygen <=> Pyridoxal + Hydrogen peroxide (R01711, EC 1.4.3.5). Catalysed by pyridoxamine 5'-phosphate oxidase: pdxH.
- L-Homoserine <=> O-Phospho-L-homoserine. ATP + L-Homoserine <=> ADP + O-Phospho-L-homoserine (R01771, EC 2.7.1.39). Catalysed by homoserine kinase: thrB (ISX51_09465).
- O-Phospho-L-homoserine <=> L-Threonine. O-Phospho-L-homoserine + H2O <=> L-Threonine + Orthophosphate (R01466, EC 4.2.3.1). Catalysed by threonine synthase: thrC (ISX51_09470).
- L-Threonine <=> Glycine. L-Threonine <=> Glycine + Acetaldehyde (R00751, EC 4.1.2.48). Catalysed by threonine aldolase: ltaE (ISX51_18390).
- L-Homoserine <=> L-Aspartate 4-semialdehyde. L-Homoserine + NAD+ <=> L-Aspartate 4-semialdehyde + NADH + H+ (R01773, EC 1.1.1.3). Catalysed by bifunctional aspartokinase / homoserine dehydrogenase 1: thrA; bifunctional aspartokinase / homoserine dehydrogenase 2: ISX51_02700.
- L-Homoserine <=> L-Aspartate 4-semialdehyde. L-Homoserine + NADP+ <=> L-Aspartate 4-semialdehyde + NADPH + H+ (R01775, EC 1.1.1.3). Catalysed by bifunctional aspartokinase / homoserine dehydrogenase 1: thrA; bifunctional aspartokinase / homoserine dehydrogenase 2: ISX51_02700.
- L-Homoserine <=> O-Succinyl-L-homoserine. Succinyl-CoA + L-Homoserine <=> CoA + O-Succinyl-L-homoserine (R01777, EC 2.3.1.46). Catalysed by homoserine O-succinyltransferase/O-acetyltransferase: metA (ISX51_14250).
- Trimethylamine N-oxide <=> Trimethylamine. Trimethylamine + 2 Ferricytochrome c + H2O <=> Trimethylamine N-oxide + 2 Ferrocytochrome c + 2 H+ (R02560, EC 1.7.2.3). Catalysed by trimethylamine-N-oxide reductase (cytochrome c): torA (ISX51_12670); trimethylamine-N-oxide reductase (cytochrome c): ISX51_12875.
- N-Succinyl-LL-2,6-diaminoheptanedioate <=> LL-2,6-Diaminoheptanedioate. N-Succinyl-LL-2,6-diaminoheptanedioate + H2O <=> Succinate + LL-2,6-Diaminoheptanedioate (R02734, EC 3.5.1.18). Catalysed by succinyl-diaminopimelate desuccinylase: dapE (ISX51_05390).
- LL-2,6-Diaminoheptanedioate <=> meso-2,6-Diaminoheptanedioate (R02735, EC 5.1.1.7). Catalysed by diaminopimelate epimerase: dapF (ISX51_03175).
- meso-2,6-Diaminoheptanedioate <=> L-Lysine. meso-2,6-Diaminoheptanedioate <=> L-Lysine + CO2 (R00451, EC 4.1.1.20). Catalysed by diaminopimelate decarboxylase: lysA (ISX51_03170).
- D-Fructose <=> D-Fructose 1-phosphate. Protein N(pi)-phospho-L-histidine + D-Fructose <=> Protein histidine + D-Fructose 1-phosphate (R03232, EC 2.7.1.202). Catalysed by fructose PTS system EIIA component: ISX51_16210; fructose PTS system EIIB component: ISX51_16235; fructose PTS system EIIBC or EIIC component: fruA (ISX51_20155).
- 2-Carboxy-2,5-dihydro-5-oxofuran-2-acetate <=> 2-Oxo-2,3-dihydrofuran-5-acetate. 2-Carboxy-2,5-dihydro-5-oxofuran-2-acetate <=> 2-Oxo-2,3-dihydrofuran-5-acetate + CO2 (R03470, EC 4.1.1.44). Catalysed by 4-carboxymuconolactone decarboxylase: ISX51_15995.
- 7-Methyl-3-oxo-6-octenoyl-CoA <=> 5-Methylhex-4-enoyl-CoA + Acetyl-CoA. 7-Methyl-3-oxo-6-octenoyl-CoA + CoA <=> 5-Methylhex-4-enoyl-CoA + Acetyl-CoA (R08091, EC 2.3.1.16). Catalysed by acetyl-CoA acyltransferase: fadA, fadI.
- (2E)-5-Methylhexa-2,4-dienoyl-CoA <=> 3-Hydroxy-5-methylhex-4-enoyl-CoA. (2E)-5-Methylhexa-2,4-dienoyl-CoA + H2O <=> 3-Hydroxy-5-methylhex-4-enoyl-CoA (R08093, EC 4.2.1.17). Catalysed by 3-hydroxyacyl-CoA dehydrogenase / enoyl-CoA hydratase / 3-hydroxybutyryl-CoA epimerase: fadJ; 3-hydroxyacyl-CoA dehydrogenase / enoyl-CoA hydratase / 3-hydroxybutyryl-CoA epimerase / enoyl-CoA isomerase: fadB.
- 3-Hydroxy-5-methylhex-4-enoyl-CoA <=> 5-Methyl-3-oxo-4-hexenoyl-CoA. 3-Hydroxy-5-methylhex-4-enoyl-CoA + NAD+ <=> 5-Methyl-3-oxo-4-hexenoyl-CoA + NADH + H+ (R08094, EC 1.1.1.35). Catalysed by 3-hydroxyacyl-CoA dehydrogenase / enoyl-CoA hydratase / 3-hydroxybutyryl-CoA epimerase: fadJ; 3-hydroxyacyl-CoA dehydrogenase / enoyl-CoA hydratase / 3-hydroxybutyryl-CoA epimerase / enoyl-CoA isomerase: fadB.
- 5-Methyl-3-oxo-4-hexenoyl-CoA <=> 3-Methylcrotonyl-CoA. 5-Methyl-3-oxo-4-hexenoyl-CoA + CoA <=> 3-Methylcrotonyl-CoA + Acetyl-CoA (R08095, EC 2.3.1.16). Catalysed by acetyl-CoA acyltransferase: fadA, fadI.
- 2-Aminoethylphosphonate <=> Phosphonoacetaldehyde. 2-Aminoethylphosphonate + Pyruvate <=> Phosphonoacetaldehyde + L-Alanine (R04152, EC 2.6.1.37). Catalysed by 2-aminoethylphosphonate-pyruvate transaminase: phnW (ISX51_20610).
- O-Phospho-L-serine <=> 3-Phosphonooxypyruvate. O-Phospho-L-serine + 2-Oxoglutarate <=> 3-Phosphonooxypyruvate + L-Glutamate (R04173, EC 2.6.1.52). Catalysed by phosphoserine aminotransferase: serC (ISX51_13285).
- 2,3,4,5-Tetrahydrodipicolinate <=> (2S,4S)-4-Hydroxy-2,3,4,5-tetrahydrodipicolinate. 2,3,4,5-Tetrahydrodipicolinate + NAD+ + H2O <=> (2S,4S)-4-Hydroxy-2,3,4,5-tetrahydrodipicolinate + NADH + H+ (R04198, EC 1.17.1.8). Catalysed by 4-hydroxy-tetrahydrodipicolinate reductase: dapB (ISX51_09345).
- 2,3,4,5-Tetrahydrodipicolinate <=> (2S,4S)-4-Hydroxy-2,3,4,5-tetrahydrodipicolinate. 2,3,4,5-Tetrahydrodipicolinate + NADP+ + H2O <=> (2S,4S)-4-Hydroxy-2,3,4,5-tetrahydrodipicolinate + NADPH + H+ (R04199, EC 1.17.1.8). Catalysed by 4-hydroxy-tetrahydrodipicolinate reductase: dapB.
- 2,3,4,5-Tetrahydrodipicolinate <=> N-Succinyl-2-L-amino-6-oxoheptanedioate. Succinyl-CoA + 2,3,4,5-Tetrahydrodipicolinate + H2O <=> CoA + N-Succinyl-2-L-amino-6-oxoheptanedioate (R04365, EC 2.3.1.117). Catalysed by 2,3,4,5-tetrahydropyridine-2,6-dicarboxylate N-succinyltransferase: dapD (ISX51_10370).
- N-Succinyl-LL-2,6-diaminoheptanedioate <=> N-Succinyl-2-L-amino-6-oxoheptanedioate. N-Succinyl-LL-2,6-diaminoheptanedioate + 2-Oxoglutarate <=> N-Succinyl-2-L-amino-6-oxoheptanedioate + L-Glutamate (R04475, EC 2.6.1.17). Catalysed by acetylornithine/N-succinyldiaminopimelate aminotransferase: ISX51_02550.
- trans-3-Chloro-2-propene-1-ol <=> trans-3-Chloroallyl aldehyde. trans-3-Chloro-2-propene-1-ol + NAD+ <=> trans-3-Chloroallyl aldehyde + NADH + H+ (R05233, EC 1.1.1.1). Catalysed by S-(hydroxymethyl)glutathione dehydrogenase / alcohol dehydrogenase: ISX51_16140; acetaldehyde dehydrogenase / alcohol dehydrogenase: adhE; alcohol dehydrogenase: yiaY.
- cis-3-Chloro-2-propene-1-ol <=> cis-3-Chloroallyl aldehyde. cis-3-Chloro-2-propene-1-ol + NAD+ <=> cis-3-Chloroallyl aldehyde + NADH + H+ (R05234, EC 1.1.1.1). Catalysed by S-(hydroxymethyl)glutathione dehydrogenase / alcohol dehydrogenase: ISX51_16140; acetaldehyde dehydrogenase / alcohol dehydrogenase: adhE; alcohol dehydrogenase: yiaY.
- Benzoylacetyl-CoA <=> Benzoyl-CoA. Benzoylacetyl-CoA + CoA <=> Benzoyl-CoA + Acetyl-CoA (R05506, EC 2.3.1.16). Catalysed by acetyl-CoA acyltransferase: fadA, fadI.
- D-Mannonate <=> 2-Dehydro-3-deoxy-D-gluconate. D-Mannonate <=> 2-Dehydro-3-deoxy-D-gluconate + H2O (R05606, EC 4.2.1.8). Catalysed by mannonate dehydratase: ISX51_22405.
- 1-Hydroxymethylnaphthalene <=> 1-Naphthaldehyde. 1-Hydroxymethylnaphthalene + NAD+ <=> 1-Naphthaldehyde + NADH + H+ (R06917, EC 1.1.1.1). Catalysed by S-(hydroxymethyl)glutathione dehydrogenase / alcohol dehydrogenase: ISX51_16140; acetaldehyde dehydrogenase / alcohol dehydrogenase: adhE; alcohol dehydrogenase: yiaY.
- (2-Naphthyl)methanol <=> 2-Naphthaldehyde. (2-Naphthyl)methanol + NAD+ <=> 2-Naphthaldehyde + NADH + H+ (R06927, EC 1.1.1.1). Catalysed by S-(hydroxymethyl)glutathione dehydrogenase / alcohol dehydrogenase: ISX51_16140; acetaldehyde dehydrogenase / alcohol dehydrogenase: adhE; alcohol dehydrogenase: yiaY.
- Trinitrotoluene <=> 4-Hydroxylamino-2,6-dinitrotoluene. Trinitrotoluene + 2 NADPH + 2 H+ <=> 4-Hydroxylamino-2,6-dinitrotoluene + 2 NADP+ + H2O (R08014, EC 1.-.-.-). Catalysed by N-ethylmaleimide reductase: ISX51_12210, ISX51_17260, ISX51_23120.
- Trinitrotoluene <=> 4-Hydroxylamino-2,6-dinitrotoluene. Trinitrotoluene + 2 NADH + 2 H+ <=> 4-Hydroxylamino-2,6-dinitrotoluene + 2 NAD+ + H2O (R08017, EC 1.-.-.-). Catalysed by N-ethylmaleimide reductase: ISX51_12210, ISX51_17260, ISX51_23120.
- Trinitrotoluene <=> 2-Hydroxylamino-4,6-dinitrotoluene. Trinitrotoluene + 2 NADH + 2 H+ <=> 2-Hydroxylamino-4,6-dinitrotoluene + 2 NAD+ + H2O (R08042, EC 1.-.-.-). Catalysed by N-ethylmaleimide reductase: ISX51_12210, ISX51_17260, ISX51_23120.
- 3,24-Dioxocholest-4-en-26-oyl-CoA <=> 3-Oxochol-4-en-24-oyl-CoA. 3,24-Dioxocholest-4-en-26-oyl-CoA + CoA <=> 3-Oxochol-4-en-24-oyl-CoA + Propanoyl-CoA (R13467, EC 2.3.1.16). Catalysed by acetyl-CoA acyltransferase: fadA, fadI.
- 3,22-Dioxochol-4-en-24-oyl-CoA <=> 3-Oxopregnene-20-carboxyl-CoA. 3,22-Dioxochol-4-en-24-oyl-CoA + CoA <=> 3-Oxopregnene-20-carboxyl-CoA + Acetyl-CoA (R13471, EC 2.3.1.16). Catalysed by acetyl-CoA acyltransferase: fadA, fadI.
- 3-[(3aS,4S,5R,7aS)-5-Hydroxy-7a-methyl-1-oxooctahydro-1H-inden-4-yl]-3-oxopropanoyl-CoA <=> (3aS,4S,5R,7aS)-5-Hydroxy-7a-methyl-1-oxooctahydro-1H-indene-4-carboxyl-CoA + Acetyl-CoA. 3-[(3aS,4S,5R,7aS)-5-Hydroxy-7a-methyl-1-oxooctahydro-1H-inden-4-yl]-3-oxopropanoyl-CoA + CoA <=> (3aS,4S,5R,7aS)-5-Hydroxy-7a-methyl-1-oxooctahydro-1H-indene-4-carboxyl-CoA + Acetyl-CoA (R13479, EC 2.3.1.16). Catalysed by acetyl-CoA acyltransferase: fadA, fadI.
- 9-Carboxy-6-methyl-3,7-dioxononanoyl-CoA <=> 7-Carboxy-4-methyl-5-oxoheptanoyl-CoA. 9-Carboxy-6-methyl-3,7-dioxononanoyl-CoA + CoA <=> 7-Carboxy-4-methyl-5-oxoheptanoyl-CoA + Acetyl-CoA (R13483, EC 2.3.1.16). Catalysed by acetyl-CoA acyltransferase: fadA, fadI.

[Other genes on the map]
- torC (ISX51_12665): pentaheme c-type cytochrome TorC [K03532]
- torD (ISX51_06815): molecular chaperone TorD [K03533]
- fdx (ISX51_10000): ISC system 2Fe-2S type ferredoxin [K04755]
- ISX51_12870: NapC/NirT family cytochrome c [K07821]
- ISX51_07845: cupin domain-containing protein [K26933; EC 4.2.99.25]

The pathway described above: Microbial metabolism in diverse environments - Vibrio lentus
KEGG pathway vle01120

[Modules complete in this genome]
- Pentose phosphate pathway (Pentose phosphate cycle) (M00004)
- Pentose phosphate pathway, oxidative phase, glucose-6P => ribulose-5P (M00006)
- Pentose phosphate pathway, non-oxidative phase, fructose-6P => ribose-5P (M00007)
- Assimilatory sulfate reduction, sulfate => H2S (M00176)
- Ascorbate degradation, ascorbate => D-xylulose-5P (M00550)
- Dissimilatory nitrate reduction, nitrate => ammonia (M00530)
- Phosphate acetyltransferase-acetate kinase pathway, acetyl-CoA => acetate (M00579)
- CAM (Crassulacean acid metabolism), dark (M00168)
- Methylcitrate cycle (M00982)

[Related pathways]
- Glycolysis / Gluconeogenesis; Citrate cycle (TCA cycle); Pentose phosphate pathway; Fructose and mannose metabolism; Ascorbate and aldarate metabolism; Purine metabolism; Glycine, serine and threonine metabolism; Lysine biosynthesis; Lysine degradation; Tyrosine metabolism; Phenylalanine metabolism; Benzoate degradation; Phosphonate and phosphinate metabolism; Inositol phosphate metabolism; Pyruvate metabolism; Chloroalkane and chloroalkene degradation; Naphthalene degradation; Aminobenzoate degradation; Glyoxylate and dicarboxylate metabolism; Nitrotoluene degradation; Styrene degradation; Methane metabolism; Vitamin B6 metabolism; Nicotinate and nicotinamide metabolism; Pinene, camphor and geraniol degradation; Nitrogen metabolism; Sulfur metabolism; Caprolactam degradation
